# Vitamin B6 metabolism - Gordonia sp. NB41Y
KEGG pathway gon00750
Organism: Gordonia sp. NB41Y (Prokaryotes > Bacteria > Actinomycetota > Gordonia)
Derived from the reference map by orthology, which does not show that the pathway is active here.
Only part of this genome's gene assignments is listed here.
Class: Metabolism > Metabolism of cofactors and vitamins

## Reactions
2-Oxo-3-hydroxy-4-phosphobutanoate <=> O-Phospho-4-hydroxy-L-threonine. O-Phospho-4-hydroxy-L-threonine + 2-Oxoglutarate <=> 2-Oxo-3-hydroxy-4-phosphobutanoate + L-Glutamate (R05085, EC 2.6.1.52). Catalysed by phosphoserine aminotransferase: serC (Q9K23_18765).
D-Ribose 5-phosphate + D-Glyceraldehyde 3-phosphate + L-Glutamine => Pyridoxal phosphate. D-Ribose 5-phosphate + D-Glyceraldehyde 3-phosphate + L-Glutamine <=> Pyridoxal phosphate + L-Glutamate + 3 H2O + Orthophosphate (R10089, EC 4.3.3.6). Catalysed by pyridoxal 5'-phosphate synthase pdxS subunit: pdxS (Q9K23_01770).
